Nucleotide sugar metabolism in Klebsiella pneumoniae subsp pneumoniae WGLW2
Subsystem of AGORA2 Klebsiella pneumoniae subsp pneumoniae WGLW2, a genome-scale metabolic model of Klebsiella pneumoniae subsp pneumoniae WGLW2, version 2.01. It holds 6 reactions and 11 genes.
Reactions are grouped by the subsystem they have in other AGORA2 strains.

1. GTP:alpha-D-glucose-1-phosphate guanylyltransferase
   D-Glucose 1-phosphate + GTP + H+ => GDP-glucose + Diphosphate  (cytoplasm)
   Genes: HMPREF1306_RS18790 or WP_002898180.1

2. CDP-3,6-dideoxy-D-glucose 2-epimerase
   CDP-3,6-dideoxy-D-glucose <=> CDP-3,6-dideoxy-D-mannose  (cytoplasm)
   Genes: HMPREF1306_RS02485

3. ADP:glucose-1-phosphate adenylyltransferase
   ADP + D-Glucose 1-phosphate + H+ <=> ADP alpha-D-glucoside(2-) + phosphate  (cytoplasm)
   Genes: WP_004181094.1

4. Glucose-1-Phosphate Thymidylyltransferase, EC 2.7.7.24
   dTTP + D-Glucose 1-phosphate + H+ => dTDP-glucose(2-) + Diphosphate  (cytoplasm)
   Genes: HMPREF1306_RS02470 or WP_004181646.1
   MetaNetX MNXR69063

5. DTDPglucose 4, 6-Dehydratase, EC 4.2.1.46
   dTDP-glucose(2-) => dTDP-4-dehydro-6-deoxy-alpha-D-glucose(2-) + H2O  (cytoplasm)
   Genes: HMPREF1306_RS02475 or HMPREF1306_RS11140 or WP_004181645.1
   MetaNetX MNXR5009

6. ATP:D-ribose-5-phosphate 1-phosphotransferase
   ATP + alpha-D-Ribose 5-phosphate <=> ADP + H+ + D-Ribose 1,5-bisphosphate  (cytoplasm)
   Genes: HMPREF1306_RS12545 or WP_002910100.1